Generated from BioCyc Pathway/Genome Database (streppneumo/isp): purine nucleobases degradation II (anaerobic)
Organism: an organism or community that the file does not name
3 reactions.
The model file names no subsystems; reactions are grouped by the subsystem or pathway that their identifiers have in BiGG, VMH, KEGG or MetaCyc, so a group may be only a fragment of its pathway.

1. RXN-8753
   purine: C5H4N4 + H2O: H2O -> 8-hydroxypurine: C5H4N4O + 2 H+: H  (CCO-CYTOSOL)

2. RXN-8754
   8-hydroxypurine: C5H4N4O + H2O: H2O -> 6,8-dihydroxypurine: C5H6N4O2  (CCO-CYTOSOL)

3. RXN-8751
   hypoxanthine: C5H4N4O + H2O: H2O -> 6,8-dihydroxypurine: C5H6N4O2  (CCO-CYTOSOL)